PWY1ZNC-1 in an organism or community that the file does not name
Subsystem of B_wexlerae (DriesClose/Validation-PaRMMoSaHN), a genome-scale metabolic model of an organism or community that the file does not name. It holds 4 reactions and 2 genes.

1. ATP:sulfate adenylyltransferase, EC 2.7.7.4
   ATP + Sulfate <-> PPi + APS  (cytosol)
   Genes: KMAKEL_10800 and KMAKEL_10805
   KEGG R00529; MetaNetX MNXR104240

2. ATP:adenylylsulfate 3'-phosphotransferase, EC 2.7.1.25
   ATP + APS -> H+ + ADP + 3-phosphoadenylylsulfate  (cytosol)
   Genes: KMAKEL_10805
   KEGG R00509; MetaNetX MNXR95159

3. ATP:selenate adenylyltransferase, EC 2.7.7.4
   ATP + Selenate -> PPi + H+ + Adenylylselenate  (cytosol)
   Genes: KMAKEL_10800 and KMAKEL_10805
   KEGG R04929; MetaNetX MNXR109227

4. ATP:adenylylsulfate 3'-phosphotransferase, EC 2.7.1.25
   ATP + Adenylylselenate -> H+ + ADP + 3'-Phosphoadenylylselenate  (cytosol)
   Genes: KMAKEL_10805
   KEGG R04928; MetaNetX MNXR109226

Genes: KMAKEL_10805, KMAKEL_10800